Membrane Lipid Metabolism in an organism or community that the file does not name
Subsystem of CA1 (SystemsBioinformatics/pub-data), a genome-scale metabolic model of an organism or community that the file does not name. It holds 57 reactions and 35 genes.
The model file names no subsystems; reactions are grouped by the subsystem or pathway that their identifiers have in BiGG, VMH, KEGG or MetaCyc, so a group may be only a fragment of its pathway.

1. Acyl-CoA dehydrogenase (butanoyl-CoA), EC 1.3.99.3
   FAD + Butanoyl-CoA <-> FADH2 + Crotonoyl-CoA  (cytosol)
   Genes: BP0652 or BP0653 or BP0964 or BP1445 or BP3308
   Note: RHEA: 24004;24005;24006;24007;30731;30732;30733;30734
MetaNetX (MNX) Equation: MNXR81478
KEGG Reaction: R01175

2. 3-hydroxyacyl-CoA dehydratase (3-hydroxybutanoyl-CoA), EC 4.2.1.55
   (S)-3-Hydroxybutanoyl-CoA <-> H2O + Crotonoyl-CoA  (cytosol)
   Genes: BP0417 or BP0534 or BP0627 or BP0635 or BP0662 or BP0669 or BP3277
   Note: BioCyc: META:RXN-11667
BioPath Reaction: RXN00285;RXN00497
MetaNetX (MNX) Equation: MNXR1863
RHEA: 26558;26559;26560;26561
KEGG Reaction: R03026

3. Acyl-CoA dehydrogenase (hexanoyl-CoA), EC 1.3.99.3
   FAD + Hexanoyl-CoA (n-C6:0CoA) <-> FADH2 + Trans-Hex-2-enoyl-CoA  (cytosol)
   Genes: BP0652 or BP0653 or BP0964 or BP1445 or BP3308
   Note: RHEA: 31207;31208;31209;31210;43464;43465;43466;43467
MetaNetX (MNX) Equation: MNXR81479
KEGG Reaction: R04751

4. 3-hydroxyacyl-CoA dehydratase (3-hydroxyhexanoyl-CoA), EC 4.2.1.74
   (S)-3-Hydroxyhexanoyl-CoA <-> H2O + Trans-Hex-2-enoyl-CoA  (cytosol)
   Genes: BP0417 or BP0627 or BP0635 or BP0662 or BP3277
   Note: BioCyc: META:RXN-12567
BioPath Reaction: RXN01234
MetaNetX (MNX) Equation: MNXR1866
RHEA: 30547;30548;30549;30550
KEGG Reaction: R04749

5. Acyl-CoA dehydrogenase (octanoyl-CoA), EC 1.3.99.3
   FAD + Octanoyl-CoA (n-C8:0CoA) <-> FADH2 + Trans-Oct-2-enoyl-CoA  (cytosol)
   Genes: BP0652 or BP0653 or BP0964 or BP3308
   Note: RHEA: 30943;30944;30945;30946
MetaNetX (MNX) Equation: MNXR81480
KEGG Reaction: R03777

6. 3-hydroxyacyl-CoA dehydratase (3-hydroxyoctanoyl-CoA), EC 4.2.1.74
   (S)-3-Hydroxyoctanoyl-CoA <-> H2O + Trans-Oct-2-enoyl-CoA  (cytosol)
   Genes: BP0417 or BP0627 or BP0635 or BP0662 or BP3277
   Note: BioCyc: META:RXN-14276
BioPath Reaction: RXN01410
MetaNetX (MNX) Equation: MNXR1867
RHEA: 31199;31200;31201;31202
KEGG Reaction: R04746

7. Acyl-CoA dehydrogenase (decanoyl-CoA), EC 1.3.99.3
   FAD + Decanoyl-CoA (n-C10:0CoA) <-> FADH2 + Trans-Dec-2-enoyl-CoA  (cytosol)
   Genes: BP0652 or BP0653 or BP0964 or BP3308
   Note: RHEA: 28354;28355;28356;28357
MetaNetX (MNX) Equation: MNXR81474
KEGG Reaction: R04754

8. 3-hydroxyacyl-CoA dehydratase (3-hydroxydecanoyl-CoA), EC 4.2.1.74
   (S)-3-Hydroxydecanoyl-CoA <-> H2O + Trans-Dec-2-enoyl-CoA  (cytosol)
   Genes: BP0417 or BP0627 or BP0635 or BP0662 or BP3277
   Note: BioCyc: META:RXN-13616
BioPath Reaction: RXN01141
MetaNetX (MNX) Equation: MNXR1868
RHEA: 31191;31192;31193;31194
KEGG Reaction: R04744

9. Acyl-CoA dehydrogenase (dodecanoyl-CoA), EC 1.3.99.3
   FAD + Dodecanoyl-CoA (n-C12:0CoA) -> FADH2 + Trans-Dodec-2-enoyl-CoA  (cytosol)
   Genes: BP0652 or BP0653 or BP0964 or BP3308
   Note: RHEA: 31039;31040;31041;31042
MetaNetX (MNX) Equation: MNXR81475
KEGG Reaction: R03857

10. 3-hydroxyacyl-CoA dehydratase (3-hydroxydodecanoyl-CoA), EC 4.2.1.74
   (S)-3-Hydroxydodecanoyl-CoA <-> H2O + Trans-Dodec-2-enoyl-CoA  (cytosol)
   Genes: BP0417 or BP0627 or BP0635 or BP0662 or BP3277
   Note: BioPath Reaction: RXN00749
MetaNetX (MNX) Equation: MNXR1869
RHEA: 31075;31076;31077;31078
KEGG Reaction: R04170

11. Acyl-CoA dehydrogenase (tetradecanoyl-CoA), EC 1.3.99.3
   FAD + Tetradecanoyl-CoA (n-C14:0CoA) <-> FADH2 + Trans-Tetradec-2-enoyl-CoA  (cytosol)
   Genes: BP0652 or BP0653 or BP0964 or BP3308
   Note: RHEA: 28358;28359;28360;28361
MetaNetX (MNX) Equation: MNXR81476
KEGG Reaction: R03990

12. 3-cis-2-trans-enoyl-CoA isomerase, EC 5.3.3.8
   Tetradecenoyl-CoA (n-C14:1CoA) <-> Trans-Tetradec-2-enoyl-CoA  (cytosol)
   Genes: BP0417 or BP0627 or BP0635 or BP0662 or BP1030
   Note: MetaNetX (MNX) Equation: MNXR69942

13. 3-hydroxyacyl-CoA dehydratase (3-hydroxytetradecanoyl-CoA), EC 4.2.1.74
   (S)-3-Hydroxytetradecanoyl-CoA <-> H2O + Trans-Tetradec-2-enoyl-CoA  (cytosol)
   Genes: BP0417 or BP0627 or BP0635 or BP0662 or BP3277
   Note: BioCyc: META:RXN-14273
BioPath Reaction: RXN00436
MetaNetX (MNX) Equation: MNXR1870
RHEA: 31171;31172;31173;31174
KEGG Reaction: R04740

14. Acyl-CoA dehydrogenase (octadecanoyl-CoA)
   FAD + Stearoyl-CoA (n-C18:0CoA) <-> FADH2 + Trans-Octadec-2-enoyl-CoA  (cytosol)
   Genes: BP0652 or BP0653 or BP0964 or BP3308
   Note: RHEA: 40843;40844;40845;40846
MetaNetX (MNX) Equation: MNXR81483

15. 3-cis-2-trans-enoyl-CoA isomerase, EC 5.3.3.8
   Octadecenoyl-CoA (n-C18:1CoA) <-> Trans-Octadec-2-enoyl-CoA  (cytosol)
   Genes: BP0417 or BP0627 or BP0635 or BP0662 or BP1030
   Note: MetaNetX (MNX) Equation: MNXR80399

16. 3-hydroxyacyl-CoA dehydratase (3-hydroxyoctadecanoyl-CoA), EC 4.2.1.134
   (S)-3-Hydroxyoctadecanoyl-CoA <-> H2O + Trans-Octadec-2-enoyl-CoA  (cytosol)
   Genes: BP0417 or BP0627 or BP0635 or BP0662
   Note: RHEA: 35347;35348;35349;35350
MetaNetX (MNX) Equation: MNXR55317
KEGG Reaction: R07760

17. 3-cis-2-trans-enoyl-CoA isomerase, EC 5.3.3.8
   Hexadecenoyl-CoA (n-C16:1CoA) <-> Trans-Hexadec-2-enoyl-CoA  (cytosol)
   Genes: BP0417 or BP0627 or BP0635 or BP0662 or BP1030
   Note: MetaNetX (MNX) Equation: MNXR69222

18. Acyl-CoA dehydrogenase (hexadecanoyl-CoA), EC 1.3.99.3
   Palmitoyl-CoA (n-C16:0CoA) + FAD <-> FADH2 + Trans-Hexadec-2-enoyl-CoA  (cytosol)
   Genes: BP0652 or BP0653 or BP0964 or BP3308
   Note: RHEA: 30747;30748;30749;30750;43448;43449;43450;43451
MetaNetX (MNX) Equation: MNXR81477
KEGG Reaction: R01279

19. 3-hydroxyacyl-CoA dehydratase (3-hydroxyhexadecanoyl-CoA), EC 4.2.1.74
   (S)-3-Hydroxyhexadecanoyl-CoA <-> H2O + Trans-Hexadec-2-enoyl-CoA  (cytosol)
   Genes: BP0417 or BP0627 or BP0635 or BP0662 or BP3277
   Note: BioCyc: META:RXN-14272
BioPath Reaction: RXN00073
MetaNetX (MNX) Equation: MNXR1871
RHEA: 31163;31164;31165;31166
KEGG Reaction: R04738

20. Acetyl-CoA C-acetyltransferase, EC 2.3.1.9
   2 Acetyl-CoA <-> CoA + Acetoacetyl-CoA  (cytosol)
   Genes: BP0668 or BP2059 or BP2099 or BP2759
   Note: BioCyc: META:ACETYL-COA-ACETYLTRANSFER-RXN
BioPath Reaction: RXN00225;RXN01163
MetaNetX (MNX) Equation: MNXR341
KEGG Reaction: R00238
RHEA: 21036;21037;21038;21039
UniPathway Reaction: UCR00238;UER00101

21. 3-hydroxyacyl-CoA dehydrogenase (acetoacetyl-CoA), EC 1.1.1.35
   H+ + NADH + Acetoacetyl-CoA <-> NAD+ + (S)-3-Hydroxybutanoyl-CoA  (cytosol)
   Genes: BP0217
   Note: BioCyc: META:RXN-11662
BioPath Reaction: RXN01071
MetaNetX (MNX) Equation: MNXR2899
RHEA: 30799;30800;30801;30802
KEGG Reaction: R01975

22. 3-hydroxyacyl-CoA dehydrogenase (acetoacetyl-CoA), EC 1.1.1.35
   NAD+ + (S)-3-Hydroxybutanoyl-CoA -> H+ + NADH + Acetoacetyl-CoA  (cytosol)
   Genes: BP0669 or BP1030 or BP2770
   Note: BioCyc: META:RXN-11662
BioPath Reaction: RXN01071
MetaNetX (MNX) Equation: MNXR2899
RHEA: 30799;30800;30801;30802
KEGG Reaction: R01975

23. 3-ketoacyl-CoA thiolase, EC 2.3.1.9
   CoA + Acetoacetyl-CoA -> 2 Acetyl-CoA  (cytosol)
   Genes: BP0447
   Note: BioCyc: META:ACETYL-COA-ACETYLTRANSFER-RXN
BioPath Reaction: RXN00225;RXN01163
MetaNetX (MNX) Equation: MNXR341
KEGG Reaction: R00238
RHEA: 21036;21037;21038;21039
UniPathway Reaction: UCR00238;UER00101

24. Acetyl-CoA C-acyltransferase (butanoyl-CoA) (r), EC 2.3.1.9
   Acetyl-CoA + Butanoyl-CoA <-> CoA + 3-Oxohexanoyl-CoA  (cytosol)
   Genes: BP2059
   Note: BioCyc: META:RXN-12565
BioPath Reaction: RXN00254
MetaNetX (MNX) Equation: MNXR343
RHEA: 31111;31112;31113;31114
KEGG Reaction: R01177

25. 3-hydroxyacyl-CoA dehydrogenase (3-oxohexanoyl-CoA), EC 1.1.1.35
   H+ + NADH + 3-Oxohexanoyl-CoA <-> NAD+ + (S)-3-Hydroxyhexanoyl-CoA  (cytosol)
   Genes: BP0217
   Note: BioCyc: META:RXN-12570
BioPath Reaction: RXN01362
MetaNetX (MNX) Equation: MNXR2901
RHEA: 31143;31144;31145;31146
KEGG Reaction: R04748

26. 3-hydroxyacyl-CoA dehydrogenase (3-oxohexanoyl-CoA), EC 1.1.1.35
   NAD+ + (S)-3-Hydroxyhexanoyl-CoA -> H+ + NADH + 3-Oxohexanoyl-CoA  (cytosol)
   Genes: BP1030 or BP2770
   Note: BioCyc: META:RXN-12570
BioPath Reaction: RXN01362
MetaNetX (MNX) Equation: MNXR2901
RHEA: 31143;31144;31145;31146
KEGG Reaction: R04748

27. Acetyl-CoA C-acyltransferase (hexanoyl-CoA) (r), EC 2.3.1.9
   Acetyl-CoA + Hexanoyl-CoA (n-C6:0CoA) <-> CoA + 3-Oxooctanoyl-CoA  (cytosol)
   Genes: BP2059
   Note: BioCyc: META:RXN-14277
BioPath Reaction: RXN00848
MetaNetX (MNX) Equation: MNXR344
RHEA: 31203;31204;31205;31206
KEGG Reaction: R04747

28. 3-hydroxyacyl-CoA dehydrogenase (3-oxooctanoyl-CoA), EC 1.1.1.35
   H+ + NADH + 3-Oxooctanoyl-CoA <-> NAD+ + (S)-3-Hydroxyoctanoyl-CoA  (cytosol)
   Genes: BP0217
   Note: BioCyc: META:RXN-14275
BioPath Reaction: RXN00413
MetaNetX (MNX) Equation: MNXR2902
RHEA: 31195;31196;31197;31198
KEGG Reaction: R04745

29. 3-hydroxyacyl-CoA dehydrogenase (3-oxooctanoyl-CoA), EC 1.1.1.35
   NAD+ + (S)-3-Hydroxyoctanoyl-CoA -> H+ + NADH + 3-Oxooctanoyl-CoA  (cytosol)
   Genes: BP1030 or BP2770
   Note: BioCyc: META:RXN-14275
BioPath Reaction: RXN00413
MetaNetX (MNX) Equation: MNXR2902
RHEA: 31195;31196;31197;31198
KEGG Reaction: R04745

30. Acetyl-CoA C-acyltransferase (octanoyl-CoA) (r), EC 2.3.1.9
   Acetyl-CoA + Octanoyl-CoA (n-C8:0CoA) <-> CoA + 3-Oxodecanoyl-CoA  (cytosol)
   Genes: BP2059
   Note: BioCyc: META:RXN-13617
BioPath Reaction: RXN01338
MetaNetX (MNX) Equation: MNXR345
RHEA: 31087;31088;31089;31090
KEGG Reaction: R03778

31. 3-hydroxyacyl-CoA dehydrogenase (3-oxodecanoyl-CoA), EC 1.1.1.35
   H+ + NADH + 3-Oxodecanoyl-CoA <-> NAD+ + (S)-3-Hydroxydecanoyl-CoA  (cytosol)
   Genes: BP0217
   Note: BioCyc: META:RXN-12490
BioPath Reaction: RXN00359
MetaNetX (MNX) Equation: MNXR2903
RHEA: 31187;31188;31189;31190
KEGG Reaction: R04743

32. 3-hydroxyacyl-CoA dehydrogenase (3-oxodecanoyl-CoA), EC 1.1.1.35
   NAD+ + (S)-3-Hydroxydecanoyl-CoA -> H+ + NADH + 3-Oxodecanoyl-CoA  (cytosol)
   Genes: BP1030 or BP2770
   Note: BioCyc: META:RXN-12490
BioPath Reaction: RXN00359
MetaNetX (MNX) Equation: MNXR2903
RHEA: 31187;31188;31189;31190
KEGG Reaction: R04743

33. Acetyl-CoA C-acyltransferase (decanoyl-CoA) (r), EC 2.3.1.9
   Acetyl-CoA + Decanoyl-CoA (n-C10:0CoA) <-> CoA + 3-Oxododecanoyl-CoA  (cytosol)
   Genes: BP2059
   Note: BioCyc: META:RXN-14274
BioPath Reaction: RXN00937
MetaNetX (MNX) Equation: MNXR346
RHEA: 31183;31184;31185;31186
KEGG Reaction: R04742

34. 3-hydroxyacyl-CoA dehydrogenase (3-oxododecanoyl-CoA), EC 1.1.1.35
   H+ + NADH + 3-Oxododecanoyl-CoA <-> NAD+ + (S)-3-Hydroxydodecanoyl-CoA  (cytosol)
   Genes: BP0217
   Note: RHEA: 31179;31180;31181;31182
BioPath Reaction: RXN00663
MetaNetX (MNX) Equation: MNXR2904
KEGG Reaction: R04741

35. 3-hydroxyacyl-CoA dehydrogenase (3-oxododecanoyl-CoA), EC 1.1.1.35
   NAD+ + (S)-3-Hydroxydodecanoyl-CoA -> H+ + NADH + 3-Oxododecanoyl-CoA  (cytosol)
   Genes: BP1030 or BP2770
   Note: RHEA: 31179;31180;31181;31182
BioPath Reaction: RXN00663
MetaNetX (MNX) Equation: MNXR2904
KEGG Reaction: R04741

36. Acetyl-CoA C-acyltransferase (dodecanoyl-CoA) (r), EC 2.3.1.9
   Acetyl-CoA + Dodecanoyl-CoA (n-C12:0CoA) <-> CoA + 3-Oxotetradecanoyl-CoA  (cytosol)
   Genes: BP2059
   Note: BioCyc: META:RXN-14268
BioPath Reaction: RXN00785
MetaNetX (MNX) Equation: MNXR347
RHEA: 31091;31092;31093;31094
KEGG Reaction: R03858

37. 3-hydroxyacyl-CoA dehydrogenase (3-oxotetradecanoyl-CoA), EC 1.1.1.35
   H+ + NADH + 3-Oxotetradecanoyl-CoA <-> NAD+ + (S)-3-Hydroxytetradecanoyl-CoA  (cytosol)
   Genes: BP0217
   Note: RHEA: 31167;31168;31169;31170
BioCyc: META:RXN-12507
MetaNetX (MNX) Equation: MNXR2905
KEGG Reaction: R04739

38. 3-hydroxyacyl-CoA dehydrogenase (3-oxotetradecanoyl-CoA), EC 1.1.1.35
   NAD+ + (S)-3-Hydroxytetradecanoyl-CoA -> H+ + NADH + 3-Oxotetradecanoyl-CoA  (cytosol)
   Genes: BP1030 or BP2770
   Note: RHEA: 31167;31168;31169;31170
BioCyc: META:RXN-12507
MetaNetX (MNX) Equation: MNXR2905
KEGG Reaction: R04739

39. Acetyl-CoA C-acyltransferase (tetradecanoyl-CoA) (r), EC 2.3.1.9
   Acetyl-CoA + Tetradecanoyl-CoA (n-C14:0CoA) <-> CoA + 3-Oxohexadecanoyl-CoA  (cytosol)
   Genes: BP2059
   Note: BioCyc: META:2.3.1.155-RXN;META:RXN-16560
BioPath Reaction: RXN00111
MetaNetX (MNX) Equation: MNXR348
RHEA: 18161;18162;18163;18164
KEGG Reaction: R03991

40. 3-hydroxyacyl-CoA dehydrogenase (3-oxohexadecanoyl-CoA), EC 1.1.1.35
   H+ + NADH + 3-Oxohexadecanoyl-CoA <-> NAD+ + (S)-3-Hydroxyhexadecanoyl-CoA  (cytosol)
   Genes: BP0217
   Note: BioCyc: META:RXN-14271
BioPath Reaction: RXN00078
MetaNetX (MNX) Equation: MNXR2906
RHEA: 31159;31160;31161;31162
KEGG Reaction: R04737

41. 3-hydroxyacyl-CoA dehydrogenase (3-oxohexadecanoyl-CoA), EC 1.1.1.35
   NAD+ + (S)-3-Hydroxyhexadecanoyl-CoA -> H+ + NADH + 3-Oxohexadecanoyl-CoA  (cytosol)
   Genes: BP1030 or BP2770
   Note: BioCyc: META:RXN-14271
BioPath Reaction: RXN00078
MetaNetX (MNX) Equation: MNXR2906
RHEA: 31159;31160;31161;31162
KEGG Reaction: R04737

42. Acetyl-CoA acyltransferase (hexadecanoyl-CoA), (r)
   CoA + 3-Oxooctadecanoyl-CoA <-> Palmitoyl-CoA (n-C16:0CoA) + Acetyl-CoA  (cytosol)
   Genes: BP2059
   Note: RHEA: 35279;35280;35281;35282
MetaNetX (MNX) Equation: MNXR54944

43. Acetyl-CoA carboxylase, EC 6.4.1.2
   ATP + Bicarbonate + Acetyl-CoA -> ADP + Phosphate + H+ + Malonyl-CoA  (cytosol)
   Genes: BP0883 or BP0889 or (BP0883 and BP0889) or (BP0889 and BP1910) or (BP1910 and BP2996 and BP2997) or (BP1910 and BP2996 and BP3591) or (BP1910 and BP2996 and BP2997 and BP3591)
   Note: BioCyc: META:ACETYL-COA-CARBOXYLTRANSFER-RXN
MetaNetX (MNX) Equation: MNXR358
KEGG Reaction: R00742
RHEA: 11308;11309;11310;11311
UniPathway Reaction: UCR00742;UER00711

44. Malonyl-CoA-ACP transacylase, EC 2.3.1.86
   Acyl carrier protein + Malonyl-CoA <-> CoA + Malonyl-[acyl-carrier protein]  (cytosol)
   Genes: BP2442 or (BP2440 and BP2442)
   Note: BioCyc: META:MALONYL-COA-ACP-TRANSACYL-RXN
MetaNetX (MNX) Equation: MNXR35619
KEGG Reaction: R01626

45. Fatty acid biosynthesis (n-C12:0)
   14 H+ + 10 NADPH + Acetoacetyl-ACP + 4 Malonyl-[acyl-carrier protein] -> 5 H2O + 10 NADP+ + 4 CO2 + 4 Acyl carrier protein + Dodecanoyl-ACP (n-C12:0ACP)  (cytosol)
   Genes: (BP2441 and BP3215) or (BP1430 and BP2441 and BP3215) or (BP2439 and BP2441 and BP3215) or (BP1430 and BP2439 and BP2441 and BP3215)
   Note: MetaNetX (MNX) Equation: MNXR55121

46. Acetyl-CoA ACP transacylase, EC 2.3.1.86
   Acyl carrier protein + Acetyl-CoA <-> CoA + Acetyl-ACP  (cytosol)
   Genes: BP2439 or BP2443 or (BP2440 and BP2443)
   Note: BioCyc: META:ACP-S-ACETYLTRANSFER-RXN
MetaNetX (MNX) Equation: MNXR35617
KEGG Reaction: R01624

47. Beta-ketoacyl-ACP synthase, EC 2.3.1.86
   H+ + Malonyl-[acyl-carrier protein] + Acetyl-ACP -> CO2 + Acyl carrier protein + Acetoacetyl-ACP  (cytosol)
   Genes: BP2439 or BP2443
   Note: BioCyc: META:3-OXOACYL-ACP-SYNTH-BASE-RXN
MetaNetX (MNX) Equation: MNXR83172
KEGG Reaction: R04355

48. Fatty acid biosynthesis (n-C14:0)
   17 H+ + 12 NADPH + Acetoacetyl-ACP + 5 Malonyl-[acyl-carrier protein] -> 6 H2O + 12 NADP+ + 5 CO2 + 5 Acyl carrier protein + Myristoyl-ACP (n-C14:0ACP)  (cytosol)
   Genes: (BP2441 and BP3215) or (BP1430 and BP2441 and BP3215) or (BP2439 and BP2441 and BP3215) or (BP1430 and BP2439 and BP2441 and BP3215)
   Note: MetaNetX (MNX) Equation: MNXR47350

49. Fatty acid biosynthesis (n-C14:1)
   16 H+ + 11 NADPH + Acetoacetyl-ACP + 5 Malonyl-[acyl-carrier protein] -> 6 H2O + 11 NADP+ + 5 CO2 + 5 Acyl carrier protein + Cis-tetradec-7-enoyl-[acyl-carrier protein] (n-C14:1)  (cytosol)
   Genes: BP1430 and BP2441 and BP3215
   Note: MetaNetX (MNX) Equation: MNXR47351

50. Fatty acid biosynthesis (n-C16:0)
   20 H+ + 14 NADPH + Acetoacetyl-ACP + 6 Malonyl-[acyl-carrier protein] -> 7 H2O + 14 NADP+ + 6 CO2 + 6 Acyl carrier protein + Palmitoyl-ACP (n-C16:0ACP)  (cytosol)
   Genes: (BP2441 and BP3215) or (BP1430 and BP2441 and BP3215) or (BP2439 and BP2441 and BP3215) or (BP1430 and BP2439 and BP2441 and BP3215)
   Note: MetaNetX (MNX) Equation: MNXR47352

51. Fatty acid biosynthesis (n-C16:1)
   19 H+ + 13 NADPH + Acetoacetyl-ACP + 6 Malonyl-[acyl-carrier protein] -> 7 H2O + 13 NADP+ + 6 CO2 + 6 Acyl carrier protein + Cis-hexadec-9-enoyl-[acyl-carrier protein] (n-C16:1)  (cytosol)
   Genes: BP1430 and BP2441 and BP3215
   Note: MetaNetX (MNX) Equation: MNXR81847

52. Fatty acid biosynthesis (n-C18:1)
   22 H+ + 15 NADPH + Acetoacetyl-ACP + 7 Malonyl-[acyl-carrier protein] -> 8 H2O + 15 NADP+ + 7 CO2 + 7 Acyl carrier protein + Cis-octadec-11-enoyl-[acyl-carrier protein] (n-C18:1)  (cytosol)
   Genes: BP1430 and BP2439 and BP2441 and BP3215
   Note: MetaNetX (MNX) Equation: MNXR81849

53. 3-hydroxy-myristoyl-ACP synthesis
   2 H+ + NADPH + Malonyl-[acyl-carrier protein] + Dodecanoyl-ACP (n-C12:0ACP) -> NADP+ + CO2 + Acyl carrier protein + (R)-3-Hydroxytetradecanoyl-[acyl-carrier protein]  (cytosol)
   Genes: BP1163 or BP1923 or BP2441 or (BP2439 and BP2441)
   Note: MetaNetX (MNX) Equation: MNXR69295

54. Beta-ketoacyl-ACP synthase (2), EC 2.3.1.180
   H+ + Malonyl-[acyl-carrier protein] + Acetyl-CoA -> CoA + CO2 + Acetoacetyl-ACP  (cytosol)
   Genes: BP2439 or BP2443
   Note: BioCyc: META:2.3.1.180-RXN
MetaNetX (MNX) Equation: MNXR3153
KEGG Reaction: R10707

55. Malonyl-ACP decarboxylase, EC 4.1.1.87
   H+ + Malonyl-[acyl-carrier protein] -> CO2 + Acetyl-ACP  (cytosol)
   Genes: BP2439 or BP2443
   Note: BioCyc: META:MALONYL-ACPDECARBOX-RXN
MetaNetX (MNX) Equation: MNXR3381
KEGG Reaction: R09482

56. 3-hydroxyacyl-CoA dehydrogenase (3-oxooctadecanoyl-CoA), peroxisomal, EC 1.1.1.35
   H+ + NADH + 3-Oxooctadecanoyl-CoA <-> NAD+ + (S)-3-Hydroxyoctadecanoyl-CoA  (cytosol)
   Genes: BP0217
   Note: RHEA: 35275;35276;35277;35278
MetaNetX (MNX) Equation: MNXR55617

57. 3-hydroxyacyl-CoA dehydrogenase (3-oxooctadecanoyl-CoA), EC 1.1.1.35
   NAD+ + (S)-3-Hydroxyoctadecanoyl-CoA -> H+ + NADH + 3-Oxooctadecanoyl-CoA  (cytosol)
   Genes: BP1030
   Note: RHEA: 35275;35276;35277;35278
MetaNetX (MNX) Equation: MNXR55617